Reactions with no subsystem in Limosilactobacillus reuteri (part 2 of 2)
Subsystem of Lactobacillus reuteri strain An71 (Tjmoutinho/Lactobacillus), a genome-scale metabolic model of Limosilactobacillus reuteri. It holds 280 reactions and 205 genes.

reaction | equation | compartment | EC | gene rule | PMID
rxn04043_c: ADP:D-fructose-6-phosphate 1-phosphotransferase | ADP + D-fructose-6-phosphate ⇌ AMP + 2 H+ + D-fructose-1,6-bisphosphate | cytosol | 2.7.1.146 | 1598_._312_._peg_._1062 or 1598_._312_._peg_._350 | -
rxn00554_c: CTP:D-fructose-6-phosphate 1-phosphotransferase | CTP + D-fructose-6-phosphate ⇌ H+ + CDP + D-fructose-1,6-bisphosphate | cytosol | 2.7.1.11 | 1598_._312_._peg_._1059 or 1598_._312_._peg_._55 or 1598_._312_._peg_._730 | -
rxn00559_c: D-mannose-6-phosphate aldose-ketose-isomerase | D-mannose-6-phosphate ⇌ D-fructose-6-phosphate | cytosol | 5.3.1.8 | 1598_._312_._peg_._654 | -
rxn00558_c: D-glucose-6-phosphate aldose-ketose-isomerase | D-glucose-6-phosphate ⇌ D-fructose-6-phosphate | cytosol | 5.3.1.9 | 1598_._312_._peg_._1617 or 1598_._312_._peg_._523 | -
rxn00550_c: beta-D-fructose-2,6-bisphosphate 2-phosphohydrolase | H2O + D-Fructose 2,6-bisphosphate ⇌ Phosphate + 2 H+ + D-fructose-6-phosphate | cytosol | 3.1.3.46 | 1598_._312_._peg_._1550 | -
rxn08936_c: Maltodextrin glucosidase (maltoheptaose) | H2O + Maltoheptaose ⇌ D-Glucose + Maltohexaose | cytosol | - | 1598_._312_._peg_._922 | -
rxn03462_c: Gal-beta1->3GalNAc-beta1->4Gal-beta1->4Glc-beta1->1'Cer galactohydrolase | H2O + GA1 ⇌ Galactose + GA2 | cytosol | 3.2.1.23 | 1598_._312_._peg_._1794 | -
rxn05814_c: ATP:nucleoside-phosphate phosphotransferase | ATP + Nucleoside phosphate ⇌ ADP + NDP | cytosol | 2.7.4.4 | 1598_._312_._peg_._1012 or 1598_._312_._peg_._1091 | -
rxn10317_c: myristoyl-lipoteichoic acid synthesis (n=24), unlinked, D-alanine substituted | 24 ATP + 24 D-Alanine + Myristoyllipoteichoic acid (n=24), linked, unsubstituted → 24 PPi + 24 AMP + 50 H+ + Myristoyllipoteichoic acid (n=24), linked, D-alanine substituted | cytosol | - | 1598_._312_._peg_._1005 | -
rxn00953_c: L-Serine hydro-lyase (adding homocysteine) | L-Serine + Homocysteine ⇌ H2O + Cystathionine | cytosol | 4.2.1.22 | 1598_._312_._peg_._675 or 1598_._312_._peg_._675 | -
rxn08296_c: diacylglycerol kinase (n-C14:1) | ATP + 1,2-Diacyl-sn-glycerol ditetradec-7-enoyl ⇌ ADP + 1,2-ditetradec-7-enoyl-sn-glycerol 3-phosphate | cytosol | 2.7.1.107 | 1598_._312_._peg_._237 | -
rxn08308_c: CDP-diacylglycerol synthetase (n-C14:1) | CTP + 1,2-ditetradec-7-enoyl-sn-glycerol 3-phosphate ⇌ PPi + H+ + CDP-1,2-ditetradec-7-enoylglycerol | cytosol | 2.7.7.41 | 1598_._312_._peg_._448 | -
rxn05733_c: O3-acetyl-L-serine:thiosulfate 2-amino-2-carboxyethyltransferase (reducing, L-cysteine-forming) | H2S2O3 + O-Acetyl-L-serine + trdrd → Acetate + H+ + Sulfite + L-Cysteine + trdox | cytosol | 2.5.1.47, 2.5.1.49 | 1598_._312_._peg_._813 | -
rxn08971_c: NADH dehydrogenase (menaquinone-8 & 0 protons) | NADH + H+ + Menaquinone 8 → NAD + Menaquinol 8 | cytosol | 1.6.5.3 | 1598_._312_._peg_._2247 | -
rxn08976_c: quinone reductase | NADH + H+ + 2-Demethylmenaquinone 8 → NAD + 2-Demethylmenaquinol 8 | cytosol | 1.6.5.2, 1.6.5.3 | 1598_._312_._peg_._2247 | -
rxn03185_c: rxn03185 | CMP-N-acetylneuraminate + GD1a ⇌ CMP + H+ + GT1b | cytosol | 2.4.99.8 | 1598_._312_._peg_._1096 | -
rxn02687_c: rxn02687 | NAD + (R)-Mandelate ⇌ NADH + H+ + Benzoylformate | cytosol | 1.1.1.379, 1.2.1.- | 1598_._312_._peg_._1728 | -
rxn03509_c: 2-Aryl-2-methylmalonate carboxy-lyase | H+ + 2-Aryl-2-methylmalonate ⇌ CO2 + 2-Arylpropionate | cytosol | 4.1.1.76 | 1598_._312_._peg_._2231 or 1598_._312_._peg_._2232 | -
rxn02703_c: ATP:sedoheptulose 1-phosphotransferase | ATP + Volemulose ⇌ ADP + Sedoheptulose 1-phosphate | cytosol | 2.7.1.3 | 1598_._312_._peg_._1030 | -
rxn08521_c: reduced-riboflavin:NAD+ oxidoreductase | NADH + 2 H+ + Riboflavin ⇌ NAD + Reduced riboflavin | cytosol | 1.5.1.30, 1.5.1.41 | 1598_._312_._peg_._1099 | -
rxn02113_c: 2-Acetolactate carboxy-lyase | H+ + ALCTT → CO2 + ACTN | cytosol | 4.1.1.5 | 1598_._312_._peg_._1941 | -
rxn10060_c: NAD kinase (dTTP) | NAD + TTP ⇌ NADP + H+ + dTDP | cytosol | 2.7.1.23 | 1598_._312_._peg_._1964 | -
rxn12638_c: methionyl aminopeptidase | H2O + gly-pro-L → Glycine + L-Proline | cytosol | - | 1598_._312_._peg_._582 or 1598_._312_._peg_._1103 | -
rxn08792_c: lactate oxidation | L-Lactate + Ubiquinone-8 → Pyruvate + Ubiquinol-8 | cytosol | 1.1.2.3 | 1598_._312_._peg_._1657 or 1598_._312_._peg_._2021 or 1598_._312_._peg_._422 or 1598_._312_._peg_._572 or 1598_._312_._peg_._632 or 1598_._312_._peg_._865 | -
rxn02185_c: 2-Acetolactate pyruvate-lyase (carboxylating) | TPP + ALCTT ⇌ Pyruvate + 2-Hydroxyethyl-ThPP | cytosol | 2.2.1.6 | 1598_._312_._peg_._1940 | -
rxn10256_c: isopentadecanoyl-Diacylglycerol kinase | ATP + 1,2-Diisopentadecanoyl-sn-glycerol ⇌ ADP + 1,2-diisopentadecanoyl-sn-glycerol 3-phosphate | cytosol | 2.7.1.107 | 1598_._312_._peg_._237 | -
rxn10223_c: isopentadecanoyl-phosphatidate cytidylyltransferase | CTP + 1,2-diisopentadecanoyl-sn-glycerol 3-phosphate ⇌ PPi + H+ + CDP-1,2-diisopentadecanoylglycerol | cytosol | 2.7.7.41 | 1598_._312_._peg_._448 | -
rxn03848_c: Biuret amidohydrolase | H2O + H+ + Biuret ⇌ CO2 + NH3 + Urea | cytosol | 3.5.1.84 | 1598_._312_._peg_._1739 or 1598_._312_._peg_._473 | -
rxn08300_c: diacylglycerol kinase (n-C18:1) | ATP + 1,2-Diacyl-sn-glycerol dioctadec-11-enoyl ⇌ ADP + 1,2-dioctadec-11-enoyl-sn-glycerol 3-phosphate | cytosol | 2.7.1.107 | 1598_._312_._peg_._237 | -
rxn08312_c: CDP-diacylglycerol synthetase (n-C18:1) | CTP + 1,2-dioctadec-11-enoyl-sn-glycerol 3-phosphate ⇌ PPi + H+ + CDP-1,2-dioctadec-11-enoylglycerol | cytosol | 2.7.7.41 | 1598_._312_._peg_._448 | -
rxn08297_c: diacylglycerol kinase (n-C16:0) | ATP + 1,2-Diacyl-sn-glycerol dihexadecanoyl ⇌ ADP + 1,2-dihexadecanoyl-sn-glycerol 3-phosphate | cytosol | 2.7.1.107 | 1598_._312_._peg_._237 | -
rxn08309_c: CDP-diacylglycerol synthetase (n-C16:0) | CTP + 1,2-dihexadecanoyl-sn-glycerol 3-phosphate ⇌ PPi + H+ + CDP-1,2-dihexadecanoylglycerol | cytosol | 2.7.7.41 | 1598_._312_._peg_._448 | -
rxn10322_c: isopentadecanoyl-lipoteichoic acid synthesis (n=24), unlinked, D-alanine substituted | 24 ATP + 24 D-Alanine + Isopentadecanoyllipoteichoic acid (n=24), linked, unsubstituted → 24 PPi + 24 AMP + 48 H+ + Isopentadecanoyllipoteichoic acid (n=24), linked, D-alanine substituted | cytosol | - | 1598_._312_._peg_._1005 | -
rxn05450_c: 14-methyl-trans-pentadec-2-enoyl-ACP:NAD+ oxidoreductase (A-specific) | NADH + H+ + 14-methyl-trans-pentadec-2-enoyl-ACP → NAD + 14-methyl-pentadecanoyl-ACP | cytosol | 1.3.1.0 | 1598_._312_._peg_._287 | -
rxn03406_c: Undecaprenyl-diphospho-N-acetylmuramoyl-(N-acetylglucosamine)- | ATP + NH3 + Undecaprenyl-diphospho-N-acetylmuramoyl-(N-acetylglucosamine)-L-alanyl-D-glutamyl-L-lysyl-D-alanyl-D-alanine → ADP + Phosphate + H+ + Undecaprenyl-diphospho-N-acetylmuramoyl-(N-acetylglucosamine)-L-alanyl-D-glutaminyl-L-lysyl-D-alanyl-D-alanine | cytosol | 6.3.1.2 | 1598_._312_._peg_._495 | -
rxn05448_c: 10-methyl-trans-undec-2-enoyl-ACP:NAD+ oxidoreductase (A-specific) | NADH + H+ + 10-methyl-trans-undec-2-enoyl-ACP → NAD + 10-methyl-undecanoyl-ACP | cytosol | 1.3.1.0 | 1598_._312_._peg_._287 | -
rxn05425_c: 10-methyl-undecanoyl-ACP:malonyl-[acyl-carrier-protein] C-acyltransferase (decarboxylating) | Malonyl-acyl-carrierprotein- + 10-methyl-undecanoyl-ACP → CO2 + ACP + 12-methyl-3-oxo-tridecanoyl-ACP | cytosol | 2.3.1.0 | 1598_._312_._peg_._293 and 1598_._312_._peg_._297 | -
rxn05446_c: 6-methyl-trans-hept-2-enoyl-ACP:NAD+ oxidoreductase (A-specific) | NADH + H+ + 6-methyl-trans-hept-2-enoyl-ACP → NAD + 6-methyl-heptanoyl-ACP | cytosol | 1.3.1.0 | 1598_._312_._peg_._287 | -
rxn05417_c: 6-methyl-heptanoyl-ACP:malonyl-[acyl-carrier-protein] C-acyltransferase (decarboxylating) | Malonyl-acyl-carrierprotein- + 6-methyl-heptanoyl-ACP → CO2 + ACP + 8-methyl-3-oxo-nonanoyl-ACP | cytosol | 2.3.1.0 | 1598_._312_._peg_._293 and 1598_._312_._peg_._297 | -
rxn09562_c: guanylate kinase (GMP:dATP) | H+ + dATP + GMP ⇌ GDP + dADP | cytosol | - | 1598_._312_._peg_._1012 or 1598_._312_._peg_._1091 | -
rxn03282_c: rxn03282 | NAD + 5beta-Cholestane-3alpha,7alpha,26-triol ⇌ NADH + H+ + 3alpha,7alpha-Dihydroxy-5beta-cholestan-26-al | cytosol | 1.1.1.1 | 1598_._312_._peg_._1564 or 1598_._312_._peg_._2342 or 1598_._312_._peg_._694 | -
rxn01259_c: Isomaltose 6-alpha-D-glucanohydrolase | H2O + Brachiose → 2 D-Glucose | cytosol | 3.2.1.10 | 1598_._312_._peg_._922 | -
rxn13784_c: RNA transcription | → RNA transcription | cytosol | - | 1598_._312_._peg_._1074 and 1598_._312_._peg_._1443 and 1598_._312_._peg_._1444 and 1598_._312_._peg_._1470 and 1598_._312_._peg_._2347 and 1598_._312_._peg_._2348 and 1598_._312_._peg_._2381 and 1598_._312_._peg_._243 and 1598_._312_._peg_._443 | -
rxn02584_c: N-Methylhexanamide amidohydrolase | H2O + N-Methylhexanamide ⇌ Methanamine + Hexanoate | cytosol | 3.5.1.39 | 1598_._312_._peg_._2260 | -
rxn02379_c: alpha-D-Hexose 1-phosphate 1,6-phosphomutase | alpha-D-Hexose 1-phosphate ⇌ alpha-D-Hexose 6-phosphate | cytosol | 5.4.2.2 | 1598_._312_._peg_._946 | -
rxn01133_c: Acetyl-CoA:maltose O-acetyltransferase | Acetyl-CoA + Maltose → CoA + Acetyl-maltose | cytosol | 2.3.1.79 | 1598_._312_._peg_._1226 or 1598_._312_._peg_._1227 | -
rxn10321_c: isotetradecanoyl-lipoteichoic acid synthesis (n=24), unlinked, D-alanine substituted | 24 ATP + 24 D-Alanine + Isotetradecanoyllipoteichoic acid (n=24), linked, unsubstituted → 24 PPi + 24 AMP + 48 H+ + Isotetradecanoyllipoteichoic acid (n=24), linked, D-alanine substituted | cytosol | - | 1598_._312_._peg_._1005 | -
rxn12643_c: aminopeptidase | H2O + Ala-Leu → L-Alanine + L-Leucine | cytosol | 3.4.13.18 | 1598_._312_._peg_._582 or 1598_._312_._peg_._1103 | -
rxn05872_c: Secondary_alcohol:NAD+ oxidoreductase | NAD + Secondary alcohol ⇌ NADH + H+ + Ketone | cytosol | 1.1.1.1 | 1598_._312_._peg_._1564 or 1598_._312_._peg_._2342 or 1598_._312_._peg_._694 | -
rxn10299_c: myristoyl-lipoteichoic acid synthesis (n=24), linked, glucose substituted | 24 UDP-glucose + Myristoyllipoteichoic acid (n=24), linked, unsubstituted ⇌ 24 UDP + Myristoyllipoteichoic acid (n=24), linked, glucose substituted | cytosol | 2.4.1.52 | 1598_._312_._peg_._925 or 1598_._312_._peg_._972 | -
rxn13782_c: Protein biosynthesis | → Protein biosynthesis | cytosol | - | (1598_._312_._peg_._1195 or 1598_._312_._peg_._487) and (1598_._312_._peg_._1785 or 1598_._312_._peg_._2368) and 1598_._312_._peg_._1043 and 1598_._312_._peg_._1064 and 1598_._312_._peg_._1069 and 1598_._312_._peg_._1080 and 1598_._312_._peg_._1087 and 1598_._312_._peg_._1105 and 1598_._312_._peg_._1107 and 1598_._312_._peg_._1173 and 1598_._312_._peg_._1174 and 1598_._312_._peg_._1192 and 1598_._312_._peg_._1199 and 1598_._312_._peg_._1251 and 1598_._312_._peg_._1258 and 1598_._312_._peg_._1453 and 1598_._312_._peg_._1459 and 1598_._312_._peg_._1461 and 1598_._312_._peg_._1469 and 1598_._312_._peg_._1535 and 1598_._312_._peg_._1645 and 1598_._312_._peg_._1648 and 1598_._312_._peg_._1708 and 1598_._312_._peg_._1756 and 1598_._312_._peg_._1757 and 1598_._312_._peg_._1905 and 1598_._312_._peg_._1962 and 1598_._312_._peg_._2023 and 1598_._312_._peg_._2083 and 1598_._312_._peg_._2238 and 1598_._312_._peg_._2242 and 1598_._312_._peg_._2271 and 1598_._312_._peg_._2319 and 1598_._312_._peg_._2351 and 1598_._312_._peg_._2352 and 1598_._312_._peg_._2354 and 1598_._312_._peg_._2355 and 1598_._312_._peg_._2356 and 1598_._312_._peg_._2357 and 1598_._312_._peg_._2358 and 1598_._312_._peg_._2359 and 1598_._312_._peg_._2360 and 1598_._312_._peg_._2361 and 1598_._312_._peg_._2362 and 1598_._312_._peg_._2363 and 1598_._312_._peg_._2364 and 1598_._312_._peg_._2365 and 1598_._312_._peg_._2366 and 1598_._312_._peg_._2367 and 1598_._312_._peg_._2369 and 1598_._312_._peg_._2370 and 1598_._312_._peg_._2371 and 1598_._312_._peg_._2372 and 1598_._312_._peg_._2373 and 1598_._312_._peg_._2374 and 1598_._312_._peg_._2378 and 1598_._312_._peg_._2379 and 1598_._312_._peg_._2380 and 1598_._312_._peg_._2382 and 1598_._312_._peg_._2387 and 1598_._312_._peg_._2388 and 1598_._312_._peg_._2396 and 1598_._312_._peg_._2397 and 1598_._312_._peg_._2398 and 1598_._312_._peg_._240 and 1598_._312_._peg_._241 and 1598_._312_._peg_._453 and 1598_._312_._peg_._479 and 1598_._312_._peg_._480 and 1598_._312_._peg_._496 and 1598_._312_._peg_._617 and 1598_._312_._peg_._769 and 1598_._312_._peg_._786 and 1598_._312_._peg_._983 and 1598_._312_._peg_._988 | -
rxn10258_c: isohexadecanoyl-Diacylglycerol kinase | ATP + 1,2-Diisohexadecanoyl-sn-glycerol ⇌ ADP + 1,2-diisohexadecanoyl-sn-glycerol 3-phosphate | cytosol | 2.7.1.107 | 1598_._312_._peg_._237 | -
rxn10225_c: isohexadecanoyl-phosphatidate cytidylyltransferase | CTP + 1,2-diisohexadecanoyl-sn-glycerol 3-phosphate ⇌ PPi + H+ + CDP-1,2-diisohexadecanoylglycerol | cytosol | 2.7.7.41 | 1598_._312_._peg_._448 | -
rxn10316_c: palmitoyl-lipoteichoic acid synthesis (n=24), unlinked, D-alanine substituted | 24 ATP + 24 D-Alanine + Palmitoyllipoteichoic acid (n=24), linked, unsubstituted → 24 PPi + 24 AMP + 48 H+ + Palmitoyllipoteichoic acid (n=24), linked, D-alanine substituted | cytosol | - | 1598_._312_._peg_._1005 | -
rxn10324_c: isohexadecanoyl-lipoteichoic acid synthesis (n=24), unlinked, D-alanine substituted | 24 ATP + 24 D-Alanine + Isohexadecanoyllipoteichoic acid (n=24), linked, unsubstituted → 24 PPi + 24 AMP + 48 H+ + Isohexadecanoyllipoteichoic acid (n=24), linked, D-alanine substituted | cytosol | - | 1598_._312_._peg_._1005 | -
rxn09989_c: Maltodextrin glucosidase (dextrin) | 5 H2O + Dextrin → 6 D-Glucose | cytosol | - | 1598_._312_._peg_._922 | -
rxn10305_c: anteisopentadecanoyl-lipoteichoic acid synthesis (n=24), linked, glucose substituted | 24 UDP-glucose + Anteisopentadecanoyllipoteichoic acid (n=24), linked, unsubstituted ⇌ 24 UDP + Anteisopentadecanoyllipoteichoic acid (n=24), linked, glucose substituted | cytosol | 2.4.1.52 | 1598_._312_._peg_._925 or 1598_._312_._peg_._972 | -
rxn02737_c: UDPglucosamine 4-epimerase | UDP-glucosamine ⇌ UDP-galactosamine | cytosol | 5.1.3.16 | 1598_._312_._peg_._1264 | -
rxn01754_c: ATP:erythritol 4-phosphotransferase | ATP + Phycite ⇌ ADP + D-Erythritol 4-phosphate | cytosol | 2.7.1.27 | 1598_._312_._peg_._961 | -
rxn05460_c: 3-Oxooctodecanoyl-ACP:malonyl-[acyl-carrier-protein] C-acyltransferase (decarboxylating) | hexadecanoyl-acp + Malonyl-acyl-carrierprotein- → CO2 + ACP + 3-Oxooctodecanoyl-ACP | cytosol | 2.3.1.0 | 1598_._312_._peg_._293 and 1598_._312_._peg_._297 | -
rxn04132_c: rxn04132 | H2O + 5-Hydroxyisourate → CO2 + H+ + (R)-Allantoin | cytosol | - | - | -
rxn08793_c: L-Lactate dehydrogenase (menaquinone) | L-Lactate + Menaquinone 8 → Pyruvate + Menaquinol 8 | cytosol | 1.1.2.3 | 1598_._312_._peg_._1657 or 1598_._312_._peg_._2021 or 1598_._312_._peg_._422 or 1598_._312_._peg_._572 or 1598_._312_._peg_._632 or 1598_._312_._peg_._865 | -
rxn02576_c: ATP:viomycin O-phosphotransferase | ATP + Viomycin ⇌ ADP + H+ + O-Phosphoviomycin | cytosol | 2.7.1.103 | 1598_._312_._peg_._237 | -
rxn10257_c: anteisopentadecanoyl-Diacylglycerol kinase | ATP + 1,2-Dianteisopentadecanoyl-sn-glycerol ⇌ ADP + 1,2-dianteisopentadecanoyl-sn-glycerol 3-phosphate | cytosol | 2.7.1.107 | 1598_._312_._peg_._237 | -
rxn10224_c: anteisopentadecanoyl-phosphatidate cytidylyltransferase | CTP + 1,2-dianteisopentadecanoyl-sn-glycerol 3-phosphate ⇌ PPi + H+ + CDP-1,2-dianteisopentadecanoylglycerol | cytosol | 2.7.7.41 | 1598_._312_._peg_._448 | -
rxn10323_c: anteisopentadecanoyl-lipoteichoic acid synthesis (n=24), unlinked, D-alanine substituted | 24 ATP + 24 D-Alanine + Anteisopentadecanoyllipoteichoic acid (n=24), linked, unsubstituted → 24 PPi + 24 AMP + 47 H+ + Anteisopentadecanoyllipoteichoic acid (n=24), linked, D-alanine substituted | cytosol | - | 1598_._312_._peg_._1005 | -
rxn06197_c: ATP:protein-L-histidine N(pi)-phosphotransferase | ATP + Protein histidine ⇌ ADP + H+ + Protein N-pros-phosphohistidine | cytosol | 2.7.13.1 | 1598_._312_._peg_._2057 or 1598_._312_._peg_._2122 | -
rxn03380_c: L-Serine hydro-lyase (adding homocysteine) | L-Serine + Selenohomocysteine ⇌ H2O + Selenocystathionine | cytosol | 4.2.1.22 | 1598_._312_._peg_._675 | -
rxn10303_c: isotetradecanoyl-lipoteichoic acid synthesis (n=24), linked, glucose substituted | 24 UDP-glucose + Isotetradecanoyllipoteichoic acid (n=24), linked, unsubstituted ⇌ 24 UDP + Isotetradecanoyllipoteichoic acid (n=24), linked, glucose substituted | cytosol | 2.4.1.52 | 1598_._312_._peg_._925 or 1598_._312_._peg_._972 | -
rxn00009_c: GTP:GTP guanylyltransferase | 2 GTP ⇌ PPi + H+ + GppppG | cytosol | 2.7.7.45 | 1598_._312_._peg_._1904 | -
rxn06750_c: rxn06750 | CMP-N-acetylneuraminate + GM2 ⇌ CMP + H+ + GD2 | cytosol | 2.4.99.8 | 1598_._312_._peg_._1096 | -
rxn05445_c: 4-methyl-trans-pent-2-enoyl-ACP:NAD+ oxidoreductase (A-specific) | NADH + H+ + 4-methyl-trans-pent-2-enoyl-ACP → NAD + 4-methyl-pentanoyl-ACP | cytosol | 1.3.1.0 | 1598_._312_._peg_._287 | -
rxn05413_c: 4-methyl-pentanoyl-ACP:malonyl-[acyl-carrier-protein] C-acyltransferase (decarboxylating) | Malonyl-acyl-carrierprotein- + 4-methyl-pentanoyl-ACP → CO2 + ACP + 6-methyl-3-oxo-heptanoyl-ACP | cytosol | 2.3.1.0 | 1598_._312_._peg_._293 and 1598_._312_._peg_._297 | -
rxn05449_c: 12-methyl-trans-tridec-2-enoyl-ACP:NAD+ oxidoreductase (A-specific) | NADH + H+ + 12-methyl-trans-tridec-2-enoyl-ACP → NAD + 12-methyl-tridecanoyl-ACP | cytosol | 1.3.1.0 | 1598_._312_._peg_._287 | -
rxn05429_c: 12-methyl-tridecanoyl-ACP:malonyl-[acyl-carrier-protein] C-acyltransferase (decarboxylating) | Malonyl-acyl-carrierprotein- + 12-methyl-tridecanoyl-ACP → CO2 + ACP + 14-methyl-3-oxo-pentadecanoyl-ACP | cytosol | 2.3.1.0 | 1598_._312_._peg_._293 and 1598_._312_._peg_._297 | -
rxn06870_c: [Protein]-L-serine epimerase | Protein serine ⇌ [Protein]-D-serine | cytosol | 5.1.1.16 | 1598_._312_._peg_._2279 | -
rxn06728_c: CMP-N-acetylneuraminate:alpha-N-acetylneuraminyl-2,3-beta-D-galactoside alpha-2,8-N-acetylneuraminyltransferase | CMP-N-acetylneuraminate + alpha-N-Acetylneuraminyl-2,3-beta-D-galactosyl-R ⇌ CMP + H+ + alpha-N-Acetylneuraminyl-2,8-alpha-N-acetylneuraminyl-2,3-beta-D- galactosyl-R | cytosol | 2.4.99.8 | 1598_._312_._peg_._1096 | -
rxn10306_c: isohexadecanoyl-lipoteichoic acid synthesis (n=24), linked, glucose substituted | 24 UDP-glucose + Isohexadecanoyllipoteichoic acid (n=24), linked, unsubstituted ⇌ 24 UDP + Isohexadecanoyllipoteichoic acid (n=24), linked, glucose substituted | cytosol | 2.4.1.52 | 1598_._312_._peg_._925 or 1598_._312_._peg_._972 | -
rxn02391_c: Lysolecithin 2,3-acylmutase | 3-Lysolecithin ⇌ 2-Lysolecithin | cytosol | 5.4.1.1 | 1598_._312_._peg_._1504 or 1598_._312_._peg_._345 | -
rxn01480_c: 3-Hydroxy-2-methylpropanoate:NAD+ oxidoreductase | NAD + 3-Hydroxyisobutyrate ⇌ NADH + H+ + 3-Oxo-2-methylpropanoate | cytosol | 1.1.1.31 | 1598_._312_._peg_._1911 | -
rxn01241_c: Dihydrolipoamide:NAD+ oxidoreductase | NAD + Dihydrolipoamide ⇌ NADH + H+ + Lipoamide | cytosol | 1.8.1.4 | 1598_._312_._peg_._1743 or 1598_._312_._peg_._400 | -
rxn08294_c: diacylglycerol kinase (n-C12:0) | ATP + 1,2-Diacyl-sn-glycerol didodecanoyl ⇌ ADP + 1,2-didodecanoyl-sn-glycerol 3-phosphate | cytosol | 2.7.1.107 | 1598_._312_._peg_._237 | -
rxn08306_c: CDP-diacylglycerol synthetase (n-C12:0) | CTP + 1,2-didodecanoyl-sn-glycerol 3-phosphate ⇌ PPi + H+ + CDP-1,2-didodecanoylglycerol | cytosol | 2.7.7.41 | 1598_._312_._peg_._448 | -
rxn08620_c: glucosyltransferase III (LPS core synthesis) | UDP-glucose + glucosyl-galactosyl-glucosyl-inner core oligosaccharide lipid A ⇌ UDP + glucosyl-glucosyl-galactosyl-glucosyl-inner core oligosaccharide lipid A | cytosol | - | 1598_._312_._peg_._1597 | -
rxn05447_c: 8-methyl-trans-non-2-enoyl-ACP:NAD+ oxidoreductase (A-specific) | NADH + H+ + 8-methyl-trans-non-2-enoyl-ACP → NAD + 8-methyl-nonanoyl-ACP | cytosol | 1.3.1.0 | 1598_._312_._peg_._287 | -
rxn05421_c: 8-methyl-nonanoyl-ACP:malonyl-[acyl-carrier-protein] C-acyltransferase (decarboxylating) | Malonyl-acyl-carrierprotein- + 8-methyl-nonanoyl-ACP → CO2 + ACP + 10-methyl-3-oxo-undecanoyl-ACP | cytosol | 2.3.1.0 | 1598_._312_._peg_._293 and 1598_._312_._peg_._297 | -
rxn03409_c: Undecaprenyl-diphospho-N-acetylmuramoyl-(N-acetylglucosamine)- | ATP + NH3 + Undecaprenyl-diphospho-N-acetylmuramoyl--N-acetylglucosamine-L-ala-D-glu-meso-2-6-diaminopimeloyl-D-ala-D-ala → ADP + Phosphate + H+ + Undecaprenyl-diphospho-N-acetylmuramoyl-(N-acetylglucosamine)-L-alanyl-D-glutaminyl-meso-2,6-diaminopimeloyl-D-alanyl-D-alanine | cytosol | 6.3.1.2 | 1598_._312_._peg_._495 | -
rxn10052_c: adenylate kinase (Inorganic triphosphate) | AMP + Triphosphate ⇌ ADP + PPi | cytosol | - | 1598_._312_._peg_._2376 | -
rxn04133_c: rxn04133 | H2O + 5-Hydroxyisourate → CO2 + H+ + Allantoin | cytosol | - | - | -
rxn00231_c: Acetamide amidohydrolase | H2O + Acetamide → NH3 + Acetate | cytosol | 3.5.1.4 | 1598_._312_._peg_._1271 | -
rxn09296_c: hydrogen peroxide reductase (thioredoxin) | H2O2 + trdrd → 2 H2O + trdox | cytosol | 1.11.1.- | Thioredoxin or Thioredoxin | -
rxn05464_c: trans-Octodec-2-enoyl-ACP:NAD+ oxidoreductase (A-specific) | NADH + H+ + trans-Octodec-2-enoyl-ACP → NAD + Octodecanoyl-ACP | cytosol | 1.3.1.0 | 1598_._312_._peg_._287 | -
rxn10255_c: isotetradecanoyl-Diacylglycerol kinase | ATP + 1,2-Diisotetradecanoyl-sn-glycerol ⇌ ADP + 1,2-diisotetradecanoyl-sn-glycerol 3-phosphate | cytosol | 2.7.1.107 | 1598_._312_._peg_._237 | -
rxn10222_c: isotetradecanoyl-phosphatidate cytidylyltransferase | CTP + 1,2-diisotetradecanoyl-sn-glycerol 3-phosphate ⇌ PPi + H+ + CDP-1,2-diisotetradecanoylglycerol | cytosol | 2.7.7.41 | 1598_._312_._peg_._448 | -
rxn06759_c: rxn06759 | CMP-N-acetylneuraminate + GM1 ⇌ CMP + H+ + GD1b | cytosol | 2.4.99.8 | 1598_._312_._peg_._1096 | -
rxn08295_c: diacylglycerol kinase (n-C14:0) | ATP + 1,2-Diacyl-sn-glycerol ditetradecanoyl ⇌ ADP + 1,2-ditetradecanoyl-sn-glycerol 3-phosphate | cytosol | 2.7.1.107 | 1598_._312_._peg_._237 | -
rxn08307_c: CDP-diacylglycerol synthetase (n-C14:0) | CTP + 1,2-ditetradecanoyl-sn-glycerol 3-phosphate ⇌ PPi + H+ + CDP-1,2-ditetradecanoylglycerol | cytosol | 2.7.7.41 | 1598_._312_._peg_._448 | -
rxn00905_c: 2-dehydropantoate formaldehyde-lyase (3-methyl-2-oxobutanoate-forming) | 2-Dehydropantoate ⇌ Formaldehyde + 3-Methyl-2-oxobutanoate | cytosol | 2.1.2.11, 4.1.2.12 | 1598_._312_._peg_._1958 | -
rxn03618_c: formaldehyde:NAD+ oxidoreductase (mycothiol-formylating) | NAD + Formaldehyde + Mycothiol ⇌ NADH + H+ + S-Formylmycothiol | cytosol | 1.2.1.-, 1.2.1.66 | 1598_._312_._peg_._1728 | -
rxn08298_c: diacylglycerol kinase (n-C16:1) | ATP + 1,2-Diacyl-sn-glycerol dihexadec-9-enoyl ⇌ ADP + 1,2-dihexadec-9-enoyl-sn-glycerol 3-phosphate | cytosol | 2.7.1.107 | 1598_._312_._peg_._237 | -
rxn08310_c: CDP-diacylglycerol synthetase (n-C16:1) | CTP + 1,2-dihexadec-9-enoyl-sn-glycerol 3-phosphate ⇌ PPi + H+ + CDP-1,2-dihexadec-9-enoylglycerol | cytosol | 2.7.7.41 | 1598_._312_._peg_._448 | -
rxn10284_c: anteisoheptadecanoyl-UDP-glucosyltransferase (monoglucosyl) | UDP-glucose + 1,2-Dianteisoheptadecanoyl-sn-glycerol → UDP + Monoglucosyl-1,2 dianteisoheptadecanoylglycerol | cytosol | - | - | -
rxn10275_c: anteisoheptadecanoyl-UDP-glucosyltransferase (diglucosyl) | UDP-glucose + Monoglucosyl-1,2 dianteisoheptadecanoylglycerol → UDP + Diglucosyl-1,2 dianteisoheptadecanoylglycerol | cytosol | - | - | -
rxn10293_c: anteisoheptadecanoyl-lipoteichoic acid synthesis (n=24), linked, unsubstituted | 24 CDPglycerol + Diglucosyl-1,2 dianteisoheptadecanoylglycerol → 24 CMP + 24 H+ + Anteisoheptadecanoyllipoteichoic acid (n=24), linked, unsubstituted | cytosol | 2.7.8.12 | - | -
rxn10302_c: anteisoheptadecanoyl-lipoteichoic acid synthesis (n=24), linked, glucose substituted | 24 UDP-glucose + Anteisoheptadecanoyllipoteichoic acid (n=24), linked, unsubstituted ⇌ 24 UDP + Anteisoheptadecanoyllipoteichoic acid (n=24), linked, glucose substituted | cytosol | 2.4.1.52 | 1598_._312_._peg_._925 or 1598_._312_._peg_._972 | -
rxn10320_c: anteisoheptadecanoyl-lipoteichoic acid synthesis (n=24), unlinked, D-alanine substituted | 24 ATP + 24 D-Alanine + Anteisoheptadecanoyllipoteichoic acid (n=24), linked, unsubstituted → 24 PPi + 24 AMP + 48 H+ + Anteisoheptadecanoyllipoteichoic acid (n=24), linked, D-alanine substituted | cytosol | - | 1598_._312_._peg_._1005 | -
rxn10311_c: anteisoheptadecanoyl-lipoteichoic acid synthesis (n=24), linked, N-acetylglucosamine substituted | 24 UDP-N-acetylglucosamine + Anteisoheptadecanoyllipoteichoic acid (n=24), linked, unsubstituted → 24 UDP + Anteisoheptadecanoyllipoteichoic acid (n=24), linked, N-acetyl-D-glucosamine | cytosol | 2.7.8.- | - | -
rxn08815_c: Lysophospholipase L1 (2-acylglycerophosphoglycerol, n-C18:0) (periplasm) | H+ + ocdca + Glycerophosphoglycerol → H2O + 1-Acyl-sn-glycero-3-phosphoglycerol octadecanoyl | cytosol | 3.1.1.5 | - | -
rxn09163_c: Phospholipase A2 (phosphatidylglycerol, n-C18:0) (periplasm) | H+ + ocdca + 1-Acyl-sn-glycero-3-phosphoglycerol octadecanoyl → H2O + Phosphatidylglycerol dioctadecanoyl | cytosol | 3.1.1.4 | - | -
rxn10336_c: stearoyl-cardiolipin synthase | 2 Phosphatidylglycerol dioctadecanoyl → Glycerol + Stearoylcardiolipin (B. subtilis) | cytosol | - | - | -
rxn08843_c: Lysophospholipase L2 (2-acylglycerophosphoethanolamine, n-C18:0) | H+ + Glycerophosphoethanolamine + ocdca → H2O + 2-Acyl-sn-glycero-3-phosphoethanolamine (n-C18:0) | cytosol | 3.1.1.5 | - | -
rxn09135_c: Phospholipase A1 (phosphatidylethanolamine, n-C18:0) (periplasm) | H+ + ocdca + 2-Acyl-sn-glycero-3-phosphoethanolamine (n-C18:0) → H2O + phosphatidylethanolamine dioctadecanoyl | cytosol | 3.1.1.32 | - | -
rxn00137_c: Adenosine 3',5'-bisphosphate 3'-phosphohydrolase | H2O + Adenosine 3-5-bisphosphate → Phosphate + AMP | cytosol | 3.1.3.7 | - | -
rxn02268_c: (S)-2-methylbutanoyl-CoA:oxygen 2,3-oxidoreductase | 2 H2O + 2 Tiglyl-CoA → O2 + 2 2-Methylbutyryl-CoA | cytosol | 1.3.99.2 | - | -
rxn12224_c: 2-octaprenyl-6-methoxyphenol hydroxylase | O2 + 2-Octaprenyl-6-methoxyphenol → H2O + 2-Octaprenyl-6-methoxy-1,4-benzoquinone | cytosol | - | - | -
rxn10192_c: CDP-glycerol:poly(glycerophosphate) glycerophosphotransferase | 45 CDPglycerol + N-Acetyl-beta-D-mannosaminyl-1,4-N-acetyl-D- glucosaminyldiphosphoundecaprenol → 45 CMP + 45 H+ + Prenol-45n teichoic acid | cytosol | 2.7.8.12 | - | -
rxn10193_c: Poly(glycerol-phosphate) alpha-glucosyltransferase | 45 UDP-glucose + Prenol-45n teichoic acid ⇌ 45 UDP + Prenol-45n teichoic acid-glucose substituted | cytosol | 2.4.1.52 | 1598_._312_._peg_._925 or 1598_._312_._peg_._972 | -
rxn10191_c: D-alanine-poly(phosphoribitol) ligase | 45 ATP + 45 D-Alanine + Prenol-45n teichoic acid → 45 PPi + 45 AMP + 90 H+ + Prenol-45n teichoic acid-alanine substituted | cytosol | 6.1.1.13 | 1598_._312_._peg_._1002 and 1598_._312_._peg_._1003 and 1598_._312_._peg_._1005 | -
rxn10282_c: stearoyl-UDP-glucosyltransferase (monoglucosyl) | UDP-glucose + 1,2-Diacyl-sn-glycerol dioctadecanoyl → UDP + Monoglucosyl-1,2 distearoylglycerol | cytosol | - | - | -
rxn10273_c: stearoyl-UDP-glucosyltransferase (diglucosyl) | UDP-glucose + Monoglucosyl-1,2 distearoylglycerol → UDP + Diglucosyl-1,2 distearoylglycerol | cytosol | - | - | -
rxn10291_c: stearoyl-lipoteichoic acid synthesis (n=24), linked, unsubstituted | 24 CDPglycerol + Diglucosyl-1,2 distearoylglycerol → 24 CMP + 24 H+ + Stearoyllipoteichoic acid (n=24), linked, unsubstituted | cytosol | 2.7.8.12 | - | -
rxn10300_c: stearoyl-lipoteichoic acid synthesis (n=24), linked, glucose substituted | 24 UDP-glucose + Stearoyllipoteichoic acid (n=24), linked, unsubstituted ⇌ 24 UDP + Stearoyllipoteichoic acid (n=24), linked, glucose substituted | cytosol | 2.4.1.52 | 1598_._312_._peg_._925 or 1598_._312_._peg_._972 | -
rxn10318_c: stearoyl-lipoteichoic acid synthesis (n=24), unlinked, D-alanine substituted | 24 ATP + 24 D-Alanine + Stearoyllipoteichoic acid (n=24), linked, unsubstituted → 24 PPi + 24 AMP + 48 H+ + Stearoyllipoteichoic acid (n=24), linked, D-alanine substituted | cytosol | - | 1598_._312_._peg_._1005 | -
rxn10309_c: stearoyl-lipoteichoic acid synthesis (n=24), linked, N-acetylglucosamine substituted | 24 UDP-N-acetylglucosamine + Stearoyllipoteichoic acid (n=24), linked, unsubstituted → 24 UDP + Stearoyllipoteichoic acid (n=24), linked, N-acetyl-D-glucosamine | cytosol | 2.7.8.- | - | -
rxn10197_c: TECA4S | H2O + 30 UDP-glucose + 30 UDP-N-acetyl-D-galactosamine → 30 UDP + 30 H+ + 30 UMP + tcam | cytosol | - | - | -
rxn10283_c: isoheptadecanoyl-UDP-glucosyltransferase (monoglucosyl) | UDP-glucose + 1,2-Diisoheptadecanoyl-sn-glycerol → UDP + Monoglucosyl-1,2 diisoheptadecanoylglycerol | cytosol | - | - | -
rxn10274_c: isoheptadecanoyl-UDP-glucosyltransferase (diglucosyl) | UDP-glucose + Monoglucosyl-1,2 diisoheptadecanoylglycerol → UDP + Diglucosyl-1,2 diisoheptadecanoylglycerol | cytosol | - | - | -
rxn10292_c: isoheptadecanoyl-lipoteichoic acid synthesis (n=24), linked, unsubstituted | 24 CDPglycerol + Diglucosyl-1,2 diisoheptadecanoylglycerol → 24 CMP + 24 H+ + Isoheptadecanoyllipoteichoic acid (n=24), linked, unsubstituted | cytosol | 2.7.8.12 | - | -
rxn10301_c: isoheptadecanoyl-lipoteichoic acid synthesis (n=24), linked, glucose substituted | 24 UDP-glucose + Isoheptadecanoyllipoteichoic acid (n=24), linked, unsubstituted ⇌ 24 UDP + Isoheptadecanoyllipoteichoic acid (n=24), linked, glucose substituted | cytosol | 2.4.1.52 | 1598_._312_._peg_._925 or 1598_._312_._peg_._972 | -
rxn10319_c: isoheptadecanoyl-lipoteichoic acid synthesis (n=24), unlinked, D-alanine substituted | 24 ATP + 24 D-Alanine + Isoheptadecanoyllipoteichoic acid (n=24), linked, unsubstituted → 24 PPi + 24 AMP + 48 H+ + Isoheptadecanoyllipoteichoic acid (n=24), linked, D-alanine substituted | cytosol | - | 1598_._312_._peg_._1005 | -
rxn10310_c: isoheptadecanoyl-lipoteichoic acid synthesis (n=24), linked, N-acetylglucosamine substituted | 24 UDP-N-acetylglucosamine + Isoheptadecanoyllipoteichoic acid (n=24), linked, unsubstituted → 24 UDP + Isoheptadecanoyllipoteichoic acid (n=24), linked, N-acetyl-D-glucosamine | cytosol | 2.7.8.- | - | -
rxn12225_c: 2-octaprenylphenol hydroxylase | O2 + 2 2-Octaprenylphenol → 2 2-Octaprenyl-6-hydroxyphenol | cytosol | - | - | -
rxn03891_c: trans-hexaprenyltranstransferase | Isopentenyldiphosphate + all-trans-Hexaprenyl diphosphate → PPi + H+ + all-trans-Heptaprenyl diphosphate | cytosol | 2.5.1.-, 2.5.1.30 | - | -
rxn12008_c: rxn12008 | Isopentenyldiphosphate + all-trans-Heptaprenyl diphosphate → PPi + H+ + Farnesylfarnesylgeraniol | cytosol | 2.5.1.- | - | -
rxn13659_c: acyl-CoA dehydrogenase (isovaleryl-CoA) | NADH + H+ + Dimethylacryloyl-CoA → NAD + Isovaleryl-CoA | cytosol | 1.3.99.10 | - | -
rxn06672_c: biotin-carboxyl-carrier-protein:carbon-dioxide ligase (ADP-forming) | ATP + H2CO3 + Holo-[carboxylase] ⇌ ADP + Phosphate + H+ + Carboxybiotin-carboxyl-carrier protein | cytosol | 6.3.4.14 | 1598_._312_._peg_._234 and 1598_._312_._peg_._290 and 1598_._312_._peg_._292 | -
rxn06673_c: Acetyl-CoA:carbon-dioxide ligase (ADP-forming) | Acetyl-CoA + Carboxybiotin-carboxyl-carrier protein → Malonyl-CoA + Holo-[carboxylase] | cytosol | 6.4.1.2 | 1598_._312_._peg_._288 and 1598_._312_._peg_._289 | -
rxn06372_c: S-Adenosyl-L-methionine:unsaturated-phospholipid methyltransferase (methenylating) | S-Adenosyl-L-methionine + Phospholipid olefinic fatty acid ⇌ S-Adenosyl-homocysteine + H+ + Phospholipid methylene fatty acid | cytosol | 2.1.1.16 | 1598_._312_._peg_._1788 | -
rxn13661_c: S-adenosylmethione:2-demthylmenaquinone methyltransferase (menaquinone 7) | S-Adenosyl-homocysteine + H+ + Menaquinone 7 → S-Adenosyl-L-methionine + 2dmmq7 | cytosol | - | - | -
rxn05267_c: 1,4-dihydroxy-2-naphthoate octaprenyltransferase | NADH + CO2 + PPi + H+ + 2dmmq7 → NAD + 1-4-Dihydroxy-2-naphthoate + all-trans-Heptaprenyl diphosphate | cytosol | - | - | -